One subsystem of 674529.0 (lanl/friendlyNets), a genome-scale metabolic model of Bacteroides faecis: 10 reactions and 8 genes.
The model file names no subsystems; reactions are grouped by the subsystem or pathway that their identifiers have in BiGG, VMH, KEGG or MetaCyc, so a group may be only a fragment of its pathway.

1. 5-methyltetrahydrofolate:NADP+ oxidoreductase, EC 1.5.1.20
   NADP + 5-Methyltetrahydrofolate <=> NADPH + 5-10-Methylenetetrahydrofolate + H+  (cytosol)
   Genes: metF [WP_010536460.1]

2. 5,10-methylenetetrahydrofolate:NADP+ oxidoreductase, EC 1.5.1.5
   NADP + 5-10-Methylenetetrahydrofolate <=> 5-10-Methenyltetrahydrofolate + NADPH  (cytosol)
   Genes: folD [WP_055271819.1]

3. 5,10-Methenyltetrahydrofolate 5-hydrolase(decyclizing), EC 3.5.4.9
   H2O + 5-10-Methenyltetrahydrofolate <=> H+ + 10-Formyltetrahydrofolate  (cytosol)
   Genes: folD [WP_055271819.1]

4. 5-Formiminotetrahydrofolate ammonia-lyase (cyclizing), EC 4.3.1.4
   NH3 + 5-10-Methenyltetrahydrofolate => 5-Formiminotetrahydrofolate + 2 H+  (cytosol)
   Genes: WP_109115516.1

5. rxn03005, EC 2.1.2.2
   N-Formyl-GAR + 2 H+ + Tetrahydrofolate <=> GAR + H2O + 5-10-Methenyltetrahydrofolate  (cytosol)
   Genes: purN [WP_010536096.1]

6. S-Aminomethyldihydrolipoylprotein:(6S)-tetrahydrofolate aminomethyltransferase (ammonia-forming), EC 2.1.2.10
   H2O + 5-10-Methenyltetrahydrofolate <=> H+ + 5-Formyltetrahydrofolate  (cytosol)
   Genes: glyA [WP_055269449.1]

7. 5-Formyltetrahydrofolate cyclo-ligase (ADP-forming), EC 6.3.3.2
   5-Formyltetrahydrofolate + ATP => ADP + Phosphate + 5-10-Methenyltetrahydrofolate  (cytosol)
   Genes: WP_029425348.1

8. Formate:tetrahydrofolate ligase (ADP-forming), EC 6.3.4.3
   ATP + Formate + Tetrahydrofolate => ADP + Phosphate + 10-Formyltetrahydrofolate  (cytosol)
   Genes: K6V30_RS15710 [WP_010538167.1]

9. 5,6,7,8-Tetrahydrofolate:NADP+ oxidoreductase, EC 1.5.1.3
   NADP + Tetrahydrofolate <=> NADPH + H+ + Dihydrofolate  (cytosol)
   Genes: WP_010539281.1

10. Dihydrofolate:NADP+ oxidoreductase, EC 1.5.1.3
   Dihydrofolate + NADP <=> Folate + NADPH + H+  (cytosol)
   Genes: WP_010539281.1

Genes: metF, folD, WP_109115516.1, WP_029425348.1, K6V30_RS15710, purN, glyA, WP_010539281.1

Subsystem: One carbon pool by folate